A KEGG organism pathway
Organism: Prosthecochloris sp. CIB 2401 (Prokaryotes > Bacteria > Chlorobiota > Prosthecochloris)
The steps and any description are KEGG's general ones. This genome's genes are matched to them by orthology.

Reaction sequence 1 (genes listed for only part of it):
Step 1: 5-Phospho-alpha-D-ribose 1-diphosphate <=> 1-(5-Phospho-D-ribosyl)-ATP. 1-(5-Phospho-D-ribosyl)-ATP + Diphosphate <=> ATP + 5-Phospho-alpha-D-ribose 1-diphosphate (R01071, EC 2.4.2.17). Catalysed by ATP phosphoribosyltransferase: hisG (Ptc2401_02055).
Step 2: 1-(5-Phospho-D-ribosyl)-ATP => Phosphoribosyl-AMP. Reaction R04035. No gene is listed for this step.
Step 3: Phosphoribosyl-AMP => 5-(5-Phospho-D-ribosylaminoformimino)-1-(5-phosphoribosyl)-imidazole-4-carboxamide. Phosphoribosyl-AMP + H2O <=> 5-(5-Phospho-D-ribosylaminoformimino)-1-(5-phosphoribosyl)-imidazole-4-carboxamide (R04037, EC 3.5.4.19). Catalysed by phosphoribosyl-AMP cyclohydrolase: Ptc2401_00448.
Step 4: 5-(5-Phospho-D-ribosylaminoformimino)-1-(5-phosphoribosyl)-imidazole-4-carboxamide <=> N-(5'-Phospho-D-1'-ribulosylformimino)-5-amino-1-(5''-phospho-D-ribosyl)-4-imidazolecarboxamide (R04640, EC 5.3.1.16). Catalysed by phosphoribosylformimino-5-aminoimidazole carboxamide ribotide isomerase: hisA (Ptc2401_00456).
Step 5: N-(5'-Phospho-D-1'-ribulosylformimino)-5-amino-1-(5''-phospho-D-ribosyl)-4-imidazolecarboxamide => D-erythro-1-(Imidazol-4-yl)glycerol 3-phosphate. N-(5'-Phospho-D-1'-ribulosylformimino)-5-amino-1-(5''-phospho-D-ribosyl)-4-imidazolecarboxamide + L-Glutamine <=> D-erythro-1-(Imidazol-4-yl)glycerol 3-phosphate + 1-(5'-Phosphoribosyl)-5-amino-4-imidazolecarboxamide + L-Glutamate (R04558, EC 4.3.2.10). Catalysed by imidazole glycerol-phosphate synthase subunit HisF: hisF (Ptc2401_00596); imidazole glycerol-phosphate synthase subunit HisH: hisH1 (Ptc2401_00455).
Step 6: D-erythro-1-(Imidazol-4-yl)glycerol 3-phosphate => 3-(Imidazol-4-yl)-2-oxopropyl phosphate. D-erythro-1-(Imidazol-4-yl)glycerol 3-phosphate <=> 3-(Imidazol-4-yl)-2-oxopropyl phosphate + H2O (R03457, EC 4.2.1.19). Catalysed by imidazoleglycerol-phosphate dehydratase: hisB (Ptc2401_01465).
Step 7: 3-(Imidazol-4-yl)-2-oxopropyl phosphate <=> L-Histidinol phosphate. L-Histidinol phosphate + 2-Oxoglutarate <=> 3-(Imidazol-4-yl)-2-oxopropyl phosphate + L-Glutamate (R03243, EC 2.6.1.9). Catalysed by histidinol-phosphate aminotransferase: hisC2 (Ptc2401_00771).
Step 8: L-Histidinol phosphate => L-Histidinol. L-Histidinol phosphate + H2O <=> L-Histidinol + Orthophosphate (R03013, EC 3.1.3.15). Catalysed by histidinol-phosphatase: hisN (Ptc2401_00660).
Step 9: L-Histidinol => L-Histidinal. L-Histidinol + NAD+ <=> L-Histidinal + NADH + H+ (R03012, EC 1.1.1.23). Catalysed by histidinol dehydrogenase: hisD (Ptc2401_01639).
Step 10: L-Histidinal => L-Histidine. L-Histidinal + H2O + NAD+ <=> L-Histidine + NADH + H+ (R01163, EC 1.1.1.23). Catalysed by histidinol dehydrogenase: hisD.

Further reactions:
- Imidazole-4-acetaldehyde => Imidazole-4-acetate. Imidazole-4-acetaldehyde + NAD+ + H2O <=> Imidazole-4-acetate + NADH + H+ (R04065, EC 1.2.1.3). Catalysed by aldehyde dehydrogenase (NAD+): alkH (Ptc2401_01993).

The pathway described above: Histidine metabolism - Prosthecochloris sp. CIB 2401
KEGG pathway proc00340
Class: Metabolism > Amino acid metabolism
